BF_RA (itsamit/BovineGut): Glycosphingolipid biosynthesis - ganglio series
Organism: an organism or community that the file does not name
4 reactions and 24 genes.
The model file names no subsystems; reactions are grouped by the subsystem or pathway that their identifiers have in BiGG, VMH, KEGG or MetaCyc, so a group may be only a fragment of its pathway.

1. CMP N acetylneuraminate alpha N acetylneuraminyl 2 3 beta D galactoside alpha 2 8 N acetylneuraminyltransferase (rxn06735_c0ra), EC 2.4.99.8
   CMP-N-acetylneuraminate + GM3 <-> GD3 + CMP + H+  (c0ra)
   Genes: fig|6666666.1104744.peg.2126

2. D Galactosyl N acetyl D galactosaminyl N acetylneuraminyl D galactosyl D glucosylceramide galactohydrolase (rxn11612_c0ra), EC 3.2.1.23
   H2O + GM1 <-> Galactose + GM2  (c0ra)
   Genes: fig|6666666.1104744.peg.3015 or fig|6666666.1104744.peg.1139 or fig|6666666.1104744.peg.1811 or fig|6666666.1104744.peg.224 or fig|6666666.1104744.peg.2919 or fig|6666666.1104744.peg.3674

3. CMP N acetylneuraminate alpha N acetylneuraminyl 2 3 beta D galactoside alpha 2 8 N acetylneuraminyltransferase (rxn06735_c0bf), EC 2.4.99.8
   CMP-N-acetylneuraminate + GM3 <-> GD3 + CMP + H+  (c0bf)
   Genes: fig|6666666.1032887.peg.3363

4. D Galactosyl N acetyl D galactosaminyl N acetylneuraminyl D galactosyl D glucosylceramide galactohydrolase (rxn11612_c0bf), EC 3.2.1.23
   H2O + GM1 <-> Galactose + GM2  (c0bf)
   Genes: fig|6666666.1032887.peg.905 or fig|6666666.1032887.peg.3295 or fig|6666666.1032887.peg.3066 or fig|6666666.1032887.peg.257 or fig|6666666.1032887.peg.1166 or fig|6666666.1032887.peg.291 or fig|6666666.1032887.peg.3127 or fig|6666666.1032887.peg.1806 or fig|6666666.1032887.peg.614 or fig|6666666.1032887.peg.2198 or fig|6666666.1032887.peg.133 or fig|6666666.1032887.peg.293 or fig|6666666.1032887.peg.1157 or fig|6666666.1032887.peg.135 or fig|6666666.1032887.peg.2567 or fig|6666666.1032887.peg.405

Genes: fig|6666666.1104744.peg.2126, fig|6666666.1104744.peg.3015, fig|6666666.1104744.peg.1139, fig|6666666.1104744.peg.1811, fig|6666666.1104744.peg.224, fig|6666666.1104744.peg.2919, fig|6666666.1104744.peg.3674, fig|6666666.1032887.peg.3363, fig|6666666.1032887.peg.905, fig|6666666.1032887.peg.3295, fig|6666666.1032887.peg.3066, fig|6666666.1032887.peg.257, fig|6666666.1032887.peg.1166, fig|6666666.1032887.peg.291, fig|6666666.1032887.peg.3127, fig|6666666.1032887.peg.1806, fig|6666666.1032887.peg.614, fig|6666666.1032887.peg.2198, fig|6666666.1032887.peg.133, fig|6666666.1032887.peg.293, fig|6666666.1032887.peg.1157, fig|6666666.1032887.peg.135, fig|6666666.1032887.peg.2567, fig|6666666.1032887.peg.405